Stickland Reaction in an organism or community that the file does not name
Subsystem of bin_151 (msysbio/microbetag), a genome-scale metabolic model of an organism or community that the file does not name. It holds 5 reactions and 6 genes.
The model file names no subsystems; reactions are grouped by the subsystem or pathway that their identifiers have in BiGG, VMH, KEGG or MetaCyc, so a group may be only a fragment of its pathway.

- (S)-3-Methyl-2-oxopentanoate + Coenzyme A + 4 H+ + Nicotinamide adenine dinucleotide -> CO2 + 2-methylbutanoyl-CoA + Nicotinamide adenine dinucleotide - reduced in the cytosol. OIVD2E, no gene assigned.
- Glycine betaine + Phosphate + Reduced thioredoxin + H+ -> Acetyl phosphate + H2O + Trimethylamine + Oxidized thioredoxin in the cytosol. SR5, encoded by (c_000000069483_6578_6904__ and c_000000579554_79_1263__) or (c_000000069483_6934_7989__ and c_000000069483_8339_9922__).
- 3-Methyl-2-oxobutanoate + Coenzyme A + Oxidized ferredoxin -> CO2 + Reduced ferredoxin + H+ + Isobutyryl-CoA in the cytosol. VOR2bE, encoded by c_000000036731_5366_6430__.
- Isobutyryl-CoA + Phosphate -> Coenzyme A + Isobutanoylphosphate in the cytosol. PIBT, encoded by c_000000036731_1904_2815__.
- ADP + H+ + Isobutanoylphosphate -> ATP + Isobutyric acid in the cytosol. SR3, no gene assigned.